One subsystem of 1316408.3 (emmamglass/PATHGENN), a genome-scale metabolic model of Streptococcus sp. HSISM1: 11 reactions and 5 genes.
The model file names no subsystems; reactions are grouped by the subsystem or pathway that their identifiers have in BiGG, VMH, KEGG or MetaCyc, so a group may be only a fragment of its pathway.
Gene identifiers with a prefix, such as atm:ANT_02700, appear to be sequence matches in KEGG and can belong to other species.

1. Methylmalonyl-Coa Epimerase, EC 5.1.99.1
   L-methylmalonyl-CoA ⇌ D-methylmalonyl-CoA  (cytosol)
   Genes: atm:ANT_02700

2. (S)-3-Hydroxyisobutyryl-CoA hydro-lyase, EC 4.2.1.17
   Methacrylyl-CoA + H2O ⇌ (S)-3-Hydroxyisobutyryl-CoA  (cytosol)
   Genes: dex:HWD60_13890

3. Enoyl-Coa Hydratase, 3-Hydroxyisovaleryl-Coa Forming, EC 4.2.1.17
   Dimethylacryloyl-CoA + H2O ⇌ 3-Hydroxyisovaleryl-CoA  (cytosol)
   Genes: dex:HWD60_13890

4. Unsaturated Acyl-Coa Hydratase, EC 4.2.1.17
   2-methyl-3-hydroxy-butyryl-CoA ⇌ Tiglyl-CoA + H2O  (cytosol)
   Genes: dex:HWD60_13890

5. Valine Transaminase, EC 2.6.1.42, 2.6.1.6
   2-Oxoglutarate + L-Valine ⇌ L-Glutamate + 3-Methyl-2-oxobutanoate  (cytosol)
   Genes: scp:HMPREF0833_10437

6. Isoleucine Transaminase, EC 2.6.1.42
   L-Isoleucine + 2-Oxoglutarate ⇌ L-Glutamate + 3MOP  (cytosol)
   Genes: scp:HMPREF0833_10437

7. BRANCHED-CHAINAMINOTRANSFERLEU-RXN, EC 2.6.1.42, 2.6.1.6, 2.6.1.67
   L-Leucine + 2-Oxoglutarate ⇌ L-Glutamate + 4MOP  (cytosol)
   Genes: scp:HMPREF0833_10437

8. 3-methyl-2-oxobutanoate dehydrogenase, 4-Methyl-2-oxopentanoate transforming, EC 1.2.4.4
   4MOP + TPP + H+ ⇌ 3-Methyl-1-hydroxybutyl-TPP + CO2  (cytosol)
   Genes: sta:STHERM_c19760 or sfc:Spiaf_2502

9. 3-methyl-2-oxobutanoate dehydrogenase, 3-Methyl-2-oxopentanoate transforming, EC 1.2.4.4
   3MOP + TPP + H+ ⇌ 2-Methyl-1-hydroxybutyl-TPP + CO2  (cytosol)
   Genes: sta:STHERM_c19760 or sfc:Spiaf_2502

10. 3-methyl-2-oxobutanoate dehydrogenase, EC 1.2.4.4
   TPP + H+ + 3-Methyl-2-oxobutanoate ⇌ CO2 + 2-Methyl-1-hydroxypropyl-TPP  (cytosol)
   Genes: sta:STHERM_c19760 or sfc:Spiaf_2502

11. 3-methyl-2-oxobutanoate dehydrogenase, 2-Methyl-1-hydroxypropyl-ThPP transforming, EC 1.2.4.4
   2-Methyl-1-hydroxypropyl-TPP + Lipoamide ⇌ TPP + S-(2-Methylpropionyl)-dihydrolipoamide  (cytosol)
   Genes: sta:STHERM_c19760 or sfc:Spiaf_2502

Genes: atm:ANT_02700, dex:HWD60_13890, sta:STHERM_c19760, sfc:Spiaf_2502, scp:HMPREF0833_10437

Subsystem: Valine, leucine and isoleucine degradation